# Alanine, aspartate and glutamate metabolism - Mycobacterium tuberculosis CCDC5180
KEGG pathway mtl00250
Organism: Mycobacterium tuberculosis CCDC5180 (Prokaryotes > Bacteria > Actinomycetota > Mycobacterium)
Derived from the reference map by orthology, which does not show that the pathway is active here.
Class: Metabolism > Amino acid metabolism

GABA (gamma-Aminobutyrate) shunt (module M00027, complete in this genome):
1) L-Glutamate => 4-Aminobutanoate. L-Glutamate <=> 4-Aminobutanoate + CO2 (R00261, EC 4.1.1.15). Catalysed by glutamate decarboxylase: CCDC5180_3132.
2) 4-Aminobutanoate <=> Succinate semialdehyde. 4-Aminobutanoate + 2-Oxoglutarate <=> Succinate semialdehyde + L-Glutamate (R01648, EC 2.6.1.19). Catalysed by 4-aminobutyrate aminotransferase / (S)-3-amino-2-methylpropionate transaminase / 5-aminovalerate transaminase: CCDC5180_2358.
3) Succinate semialdehyde => Succinate. Succinate semialdehyde + NAD+ + H2O <=> Succinate + NADH + H+ (R00713, EC 1.2.1.16). Catalysed by succinate-semialdehyde dehydrogenase / glutarate-semialdehyde dehydrogenase: CCDC5180_0217, CCDC5180_1590. Alternatively: Succinate semialdehyde + NADP+ + H2O <=> Succinate + NADPH + H+ (R00714, EC 1.2.1.16, 1.2.1.79). Catalysed by succinate-semialdehyde dehydrogenase / glutarate-semialdehyde dehydrogenase: CCDC5180_0217, CCDC5180_1590.

Further reactions:
* L-Glutamate <=> Ammonia + 2-Oxoglutarate. L-Glutamate + NAD+ + H2O <=> 2-Oxoglutarate + Ammonia + NADH + H+ (R00243, EC 1.4.1.2). Catalysed by glutamate dehydrogenase: CCDC5180_2256.
* L-Glutamate <=> Ammonia + 2-Oxoglutarate. L-Glutamate + NADP+ + H2O <=> 2-Oxoglutarate + Ammonia + NADPH + H+ (R00248, EC 1.4.1.13). Catalysed by glutamate synthase (NADPH) large chain: CCDC5180_3535; glutamate synthase (NADPH) small chain: CCDC5180_3534.
* L-Glutamine + 2-Oxoglutarate => L-Glutamate. 2 L-Glutamate + NADP+ <=> L-Glutamine + 2-Oxoglutarate + NADPH + H+ (R00114, EC 1.4.1.13). Catalysed by glutamate synthase (NADPH) large chain: CCDC5180_3535; glutamate synthase (NADPH) small chain: CCDC5180_3534.
* L-Glutamate => L-Glutamine. ATP + L-Glutamate + Ammonia <=> ADP + Orthophosphate + L-Glutamine (R00253, EC 6.3.1.2). Catalysed by glutamine synthetase: CCDC5180_1713, CCDC5180_2591, CCDC5180_2029, CCDC5180_2031.
* L-Glutamine => Ammonia + L-Glutamate. L-Glutamine + H2O <=> L-Glutamate + Ammonia (R00256, EC 3.5.1.2, 6.3.5.5). Catalysed by carbamoyl-phosphate synthase large subunit: CCDC5180_1273; carbamoyl-phosphate synthase small subunit: CCDC5180_1272; phosphoribosylformylglycinamidine synthase subunit PurQ / glutaminase: CCDC5180_0721.
* L-Glutamine => Carbamoyl phosphate. 2 ATP + L-Glutamine + HCO3- + H2O <=> 2 ADP + Orthophosphate + L-Glutamate + Carbamoyl phosphate (R00575, EC 6.3.5.5). Catalysed by carbamoyl-phosphate synthase large subunit: CCDC5180_1273; carbamoyl-phosphate synthase small subunit: CCDC5180_1272.
* L-Glutamine => D-Glucosamine 6-phosphate. L-Glutamine + D-Fructose 6-phosphate <=> L-Glutamate + D-Glucosamine 6-phosphate (R00768, EC 2.6.1.16). Catalysed by glutamine---fructose-6-phosphate transaminase (isomerizing): CCDC5180_3136.
* L-Glutamine => 5-Phosphoribosylamine. 5-Phosphoribosylamine + Diphosphate + L-Glutamate <=> L-Glutamine + 5-Phospho-alpha-D-ribose 1-diphosphate + H2O (R01072, EC 2.4.2.14). Catalysed by amidophosphoribosyltransferase: CCDC5180_0739.
* (S)-1-Pyrroline-5-carboxylate <=> L-Glutamate. (S)-1-Pyrroline-5-carboxylate + NAD+ + 2 H2O <=> L-Glutamate + NADH + H+ (R00707, EC 1.2.1.88). Catalysed by 1-pyrroline-5-carboxylate dehydrogenase: CCDC5180_1091.
* (S)-1-Pyrroline-5-carboxylate <=> L-Glutamate. (S)-1-Pyrroline-5-carboxylate + NADP+ + 2 H2O <=> L-Glutamate + NADPH + H+ (R00708, EC 1.2.1.88). Catalysed by 1-pyrroline-5-carboxylate dehydrogenase: CCDC5180_1091.
* L-Alanine <=> Pyruvate. L-Alanine + 2-Oxoglutarate <=> Pyruvate + L-Glutamate (R00258, EC 2.6.1.2). Catalysed by alanine-synthesizing transaminase: CCDC5180_0311.
* Pyruvate => L-Alanine. L-Alanine + NAD+ + H2O <=> Pyruvate + Ammonia + NADH + H+ (R00396, EC 1.4.1.1). Catalysed by alanine dehydrogenase: CCDC5180_2519.
* L-Aspartate => Oxaloacetate. L-Aspartate + H2O + Oxygen <=> Oxaloacetate + Ammonia + Hydrogen peroxide (R00357, EC 1.4.3.16). Catalysed by L-aspartate oxidase: CCDC5180_1460.
* L-Asparagine => L-Aspartate. L-Asparagine + H2O <=> L-Aspartate + Ammonia (R00485, EC 3.5.1.1). Catalysed by L-asparaginase: CCDC5180_1422.
* L-Aspartate <=> L-Asparagine. ATP + L-Aspartate + L-Glutamine + H2O <=> AMP + Diphosphate + L-Asparagine + L-Glutamate (R00578, EC 6.3.5.4). Catalysed by asparagine synthase (glutamine-hydrolysing): CCDC5180_2009.
* L-Aspartate => N6-(1,2-Dicarboxyethyl)-AMP. GTP + IMP + L-Aspartate <=> GDP + Orthophosphate + N6-(1,2-Dicarboxyethyl)-AMP (R01135, EC 6.3.4.4). Catalysed by adenylosuccinate synthase: CCDC5180_0330.
* N6-(1,2-Dicarboxyethyl)-AMP => Fumarate. N6-(1,2-Dicarboxyethyl)-AMP <=> Fumarate + AMP (R01083, EC 4.3.2.2). Catalysed by adenylosuccinate lyase: CCDC5180_0711.
* L-Aspartate => N-Carbamoyl-L-aspartate. Carbamoyl phosphate + L-Aspartate <=> Orthophosphate + N-Carbamoyl-L-aspartate (R01397, EC 2.1.3.2). Catalysed by aspartate carbamoyltransferase catalytic subunit: CCDC5180_1269.
* L-Aspartate => N-(L-Arginino)succinate. ATP + L-Citrulline + L-Aspartate <=> AMP + Diphosphate + N-(L-Arginino)succinate (R01954, EC 6.3.4.5). Catalysed by argininosuccinate synthase: CCDC5180_1522.
* N-(L-Arginino)succinate => Fumarate. N-(L-Arginino)succinate <=> Fumarate + L-Arginine (R01086, EC 4.3.2.1). Catalysed by argininosuccinate lyase: CCDC5180_1523.

Compounds on the reference map, across all species:
Ammonia; Pyruvate; L-Glutamate; 2-Oxoglutarate; Oxaloacetate; L-Alanine; Succinate; L-Aspartate; L-Glutamine; Fumarate; L-Asparagine; Citrate; Carbamoyl phosphate; Succinate semialdehyde; 4-Aminobutanoate; D-Glucosamine 6-phosphate; D-Aspartate; N-Carbamoyl-L-aspartate; 2-Oxoglutaramate; N-Acetyl-L-aspartate; 2-Oxosuccinamate; 5-Phosphoribosylamine; N-(L-Arginino)succinate; N6-(1,2-Dicarboxyethyl)-AMP; (S)-1-Pyrroline-5-carboxylate; N-Acetylaspartylglutamate; beta-Citryl-L-glutamate; N-Acetylaspartylglutamylglutamate

Modules complete in this genome:
* GABA (gamma-Aminobutyrate) shunt (M00027)

Related pathways:
* Glycolysis / Gluconeogenesis; Citrate cycle (TCA cycle); Arginine biosynthesis; Purine metabolism; Pyrimidine metabolism; Glycine, serine and threonine metabolism; Monobactam biosynthesis; Lysine biosynthesis; Arginine and proline metabolism; Histidine metabolism; beta-Alanine metabolism; Cyanoamino acid metabolism; D-Amino acid metabolism; Glutathione metabolism; Amino sugar and nucleotide sugar metabolism; Pyruvate metabolism; Glyoxylate and dicarboxylate metabolism; Butanoate metabolism; C5-Branched dibasic acid metabolism; Nicotinate and nicotinamide metabolism; Pantothenate and CoA biosynthesis; Porphyrin metabolism; Nitrogen metabolism
